Oxidative Phosphorylation in an organism or community that the file does not name
Subsystem of model_Formicicum_BIT2 (pg42876/Formicicum_project), a genome-scale metabolic model of an organism or community that the file does not name. It holds 41 reactions and 21 genes.
The model file names no subsystems; reactions are grouped by the subsystem or pathway that their identifiers have in BiGG, VMH, KEGG or MetaCyc, so a group may be only a fragment of its pathway.

reaction | equation | compartment | EC | gene rule | PMID
5.0 h_m + nadh_m + q10_m → 4.0 h_c + nad_m + q10h2_m | NADH [mitochondria] + Ubiquinone-10 [mitochondria] + 5 H+ [mitochondria] => Ubiquinol-10 [mitochondria] + 4 H+ [cytosol] + NAD+ [mitochondria] | several | - | - | -
h_c + nadh_c + q_c ⇌ nad_c + qh2_c | H+ + NADH + Ubiquinone <=> NAD+ + Ubiquinol | cytosol | - | - | -
h_c + nadh_c + q8_c → nad_c + q8h2_c | H+ + NADH + Ubiquinone-8 => NAD+ + Ubiquinol-8 | cytosol | - | EKF85307 | -
adp_c + pi_c + 4.0 h_e ⇌ atp_c + 3.0 h_c + h2o_c | 4 H+ [extracellular space] + Phosphate [cytosol] + ADP [cytosol] <=> 3 H+ [cytosol] + ATP [cytosol] + H2O [cytosol] | several | 3.6.3.14 | - | -
3.0 h_c + adp_g + pi_g → atp_g + h2o_g + 2.0 h_g | ADP [golgi apparatus] + 3 H+ [cytosol] + Phosphate [golgi apparatus] => H2O [golgi apparatus] + 2 H+ [golgi apparatus] + ATP [golgi apparatus] | several | 3.6.3.14 | - | -
3.0 h_c + adp_m + pi_m → atp_m + h2o_m + 2.0 h_m | 3 H+ [cytosol] + ADP [mitochondria] + Phosphate [mitochondria] => ATP [mitochondria] + 2 H+ [mitochondria] + H2O [mitochondria] | several | 3.6.3.14 | EKF85769 | -
3.0 h_c + adp_v + pi_v → atp_v + h2o_v + 2.0 h_v | ADP [vacuole] + 3 H+ [cytosol] + Phosphate [vacuole] => H2O [vacuole] + 2 H+ [vacuole] + ATP [vacuole] | several | 3.6.3.14 | - | -
for_c + 3.0 h_c + q8_c → co2_c + q8h2_c + 2.0 h_e | 3 H+ [cytosol] + Formate [cytosol] + Ubiquinone-8 [cytosol] => Ubiquinol-8 [cytosol] + 2 H+ [extracellular space] + CO2 [cytosol] | several | 1.2.2.1 | EKF87090 or EKF87065 | -
atp_c + h2o_c + ca2_e → adp_c + ca2_c + h_c + pi_c | Calcium [extracellular space] + ATP [cytosol] + H2O [cytosol] => H+ [cytosol] + Calcium [cytosol] + Phosphate [cytosol] + ADP [cytosol] | several | 3.6.3.8 | EKF85162 or EKF87018 or EKF86051 | -
h_c + nadph_c + trdox_c → nadp_c + trdrd_c | H+ + Oxidized thioredoxin + NADPH => NADP+ + Reduced thioredoxin | cytosol | 1.6.4.5, 1.8.1.9 | EKF86109 or EKF85853 or EKF86237 | -
5.0 h_m + nadh_m + q9_m → 4.0 h_c + nad_m + q9h2_m | NADH [mitochondria] + Ubiquinone-9 [mitochondria] + 5 H+ [mitochondria] => 4 H+ [cytosol] + Ubiquinol-9 [mitochondria] + NAD+ [mitochondria] | several | - | - | -
atp_c + coa_c + crn_c → adp_c + crncoa_c + pi_c | CoA + L-Carnitine + ATP => Phosphate + ADP + L-Carnitinyl-CoA | cytosol | - | EKF86941 or EKF84717 or EKF84960 or EKF86099 or EKF85417 | -
q8_c + glc__D_p + h2o_p → q8h2_c + glcn_p + h_p | D-Glucose [periplasm] + Ubiquinone-8 [cytosol] + H2O [periplasm] => Ubiquinol-8 [cytosol] + D-Gluconate [periplasm] + H+ [periplasm] | several | - | EKF85695 | -
atp_c + coa_c + crn__D_c → adp_c + crnDcoa_c + pi_c | CoA + ATP + D-Carnitine => D-carnitinyl-CoA + Phosphate + ADP | cytosol | - | EKF86941 or EKF84717 or EKF84960 or EKF86099 or EKF85417 | -
2.0 sox_m → h2o2_m + o2_m | 2 Superoxide => O2 + Hydrogen peroxide | mitochondria | - | EKF86457 | -
4.0 h_c + nadh_c + pq_p → nad_c + 3.0 h_p + pqh2_p | Plastoquinone [periplasm] + 4 H+ [cytosol] + NADH [cytosol] => NAD+ [cytosol] + 3 H+ [periplasm] + Plastoquinol [periplasm] | several | - | - | -
4.0 h_c + nadh_c + pq_u → nad_c + 3.0 h_u + pqh2_u | 4 H+ [cytosol] + NADH [cytosol] + Plastoquinone [thylakoid] => Plastoquinol [thylakoid] + NAD+ [cytosol] + 3 H+ [thylakoid] | several | - | - | -
4.0 h_c + nadph_c + pq_p → nadp_c + 3.0 h_p + pqh2_p | Plastoquinone [periplasm] + 4 H+ [cytosol] + NADPH [cytosol] => NADP+ [cytosol] + 3 H+ [periplasm] + Plastoquinol [periplasm] | several | - | - | -
4.0 h_c + nadph_c + pq_u → nadp_c + 3.0 h_u + pqh2_u | 4 H+ [cytosol] + NADPH [cytosol] + Plastoquinone [thylakoid] => NADP+ [cytosol] + Plastoquinol [thylakoid] + 3 H+ [thylakoid] | several | - | - | -
fadh2_m + fum_m → fad_m + succ_m | FADH2 + Fumarate => FAD + Succinate | mitochondria | 1.3.5.1 | - | -
5.0 h_c + 3.0 nadh_c + no2_c → 2.0 h2o_c + 3.0 nad_c + nh4_c | 5 H+ + 3 NADH + Nitrite => 3 NAD+ + Ammonium + 2 H2O | cytosol | 1.7.1.15, 1.7.1.4 | EKF84945 | -
atp_c + coa_c + ctbt_c → adp_c + ctbtcoa_c + pi_c | Crotonobetaine + CoA + ATP => Crotonobetainyl-CoA + Phosphate + ADP | cytosol | - | EKF86941 or EKF84717 or EKF84960 or EKF86099 or EKF85417 | -
lac__L_c + q8_c → pyr_c + q8h2_c | Ubiquinone-8 + L-Lactate => Pyruvate + Ubiquinol-8 | cytosol | 1.1.2.3 | - | -
h2o_c + pyr_c + q8_c → ac_c + co2_c + q8h2_c | Pyruvate + H2O + Ubiquinone-8 => Ubiquinol-8 + Acetate + CO2 | cytosol | - | EKF86952 or EKF85418 | -
fadh2_c + q8_c → fad_c + q8h2_c | FADH2 + Ubiquinone-8 => Ubiquinol-8 + FAD | cytosol | - | - | -
h_c + nadph_c + q8_c → nadp_c + q8h2_c | H+ + NADPH + Ubiquinone-8 => NADP+ + Ubiquinol-8 | cytosol | - | EKF85307 | -
fadh2_m + q6_m ⇌ fad_m + q6h2_m | Ubiquinone 6 C39H58O4 + FADH2 <=> FAD + Ubiquinol 6 C39H60O4 | mitochondria | 1.3.5.1 | EKF87006 | -
mql8_c + h_p + tmao_p → mqn8_c + h2o_p + tma_p | Trimethylamine N-oxide [periplasm] + Menaquinol 8 [cytosol] + H+ [periplasm] => Menaquinone 8 [cytosol] + Trimethylamine [periplasm] + H2O [periplasm] | several | - | - | -
lac__L_c + mqn8_c → mql8_c + pyr_c | Menaquinone 8 + L-Lactate => Menaquinol 8 + Pyruvate | cytosol | 1.1.2.3 | - | -
dmso_c + mql8_c → dms_c + h2o_c + mqn8_c | Menaquinol 8 + Dimethyl sulfoxide => Menaquinone 8 + H2O + Dimethyl sulfide | cytosol | - | - | -
4.0 h_c + mqn8_c + nadh_c → mql8_c + nad_c + 3.0 h_p | Menaquinone 8 [cytosol] + 4 H+ [cytosol] + NADH [cytosol] => Menaquinol 8 [cytosol] + NAD+ [cytosol] + 3 H+ [periplasm] | several | 1.6.5.3 | - | -
h_c + mql8_c + tmao_c → h2o_c + mqn8_c + tma_c | H+ + Menaquinol 8 + Trimethylamine N-oxide => Menaquinone 8 + H2O + Trimethylamine | cytosol | - | - | -
mql8_c + dmso_p → mqn8_c + dms_p + h2o_p | Menaquinol 8 [cytosol] + Dimethyl sulfoxide [periplasm] => Menaquinone 8 [cytosol] + Dimethyl sulfide [periplasm] + H2O [periplasm] | several | - | - | -
2dmmq8_c + h_c + nadh_c → 2dmmql8_c + nad_c | H+ + 2-Demethylmenaquinone 8 + NADH => 2-Demethylmenaquinol 8 + NAD+ | cytosol | - | - | -
2dmmql8_c + dmso_c → 2dmmq8_c + dms_c + h2o_c | 2-Demethylmenaquinol 8 + Dimethyl sulfoxide => 2-Demethylmenaquinone 8 + H2O + Dimethyl sulfide | cytosol | - | - | -
2dmmql8_c + h_c + tmao_c → 2dmmq8_c + h2o_c + tma_c | 2-Demethylmenaquinol 8 + H+ + Trimethylamine N-oxide => 2-Demethylmenaquinone 8 + H2O + Trimethylamine | cytosol | - | - | -
2dmmql8_c + h_p + tmao_p → 2dmmq8_c + h2o_p + tma_p | Trimethylamine N-oxide [periplasm] + 2-Demethylmenaquinol 8 [cytosol] + H+ [periplasm] => 2-Demethylmenaquinone 8 [cytosol] + Trimethylamine [periplasm] + H2O [periplasm] | several | - | - | -
2dmmql8_c + dmso_p → 2dmmq8_c + dms_p + h2o_p | 2-Demethylmenaquinol 8 [cytosol] + Dimethyl sulfoxide [periplasm] => 2-Demethylmenaquinone 8 [cytosol] + Dimethyl sulfide [periplasm] + H2O [periplasm] | several | - | - | -
fum_c + q8h2_c → q8_c + succ_c | Fumarate + Ubiquinol-8 => Ubiquinone-8 + Succinate | cytosol | - | - | -
succ_c + pq_u → fum_c + pqh2_u | Plastoquinone [thylakoid] + Succinate [cytosol] => Fumarate [cytosol] + Plastoquinol [thylakoid] | several | - | - | -
q8_c + succ_c → fum_c + q8h2_c | Ubiquinone-8 + Succinate => Fumarate + Ubiquinol-8 | cytosol | - | - | -

Genes: EKF85307, EKF85769, EKF87090, EKF87065, EKF85162, EKF87018, EKF86051, EKF86109, EKF85853, EKF86237, EKF86941, EKF84717, EKF84960, EKF86099, EKF85417, EKF85695, EKF86952, EKF85418, EKF86457, EKF84945, EKF87006